Cardiolipin Biosynthesis CL(20:5(5Z,8Z,11Z,14Z,17Z)/20:2(11Z,14Z)/22:5(7Z,10Z,13Z,16Z,19Z)/16:0) (SMP0330300)

Organism: Mus musculus
Category: Metabolite Pathway / Metabolic

Summary:
Cardiolipin (CL) is an important component of the inner mitochondrial membrane where it constitutes about 20% of the total lipid composition. It is essential for the optimal function of numerous enzymes that are involved in mitochondrial energy metabolism (Wikipedia). Cardiolipin biosynthesis occurs mainly in the mitochondria, but there also exists an alternative synthesis route for CDP-diacylglycerol that takes place in the endoplasmic reticulum. This second route may supplement this pathway. All membrane-localized enzymes are coloured dark green in the image. First, dihydroxyacetone phosphate (or glycerone phosphate) from glycolysis is used by the cytosolic enzyme glycerol-3-phosphate dehydrogenase [NAD(+)] to synthesize sn-glycerol 3-phosphate. Second, the mitochondrial outer membrane enzyme glycerol-3-phosphate acyltransferase esterifies an acyl-group to the sn-1 position of sn-glycerol 3-phosphate to form 1-acyl-sn-glycerol 3-phosphate (lysophosphatidic acid or LPA). Third, the enzyme 1-acyl-sn-glycerol-3-phosphate acyltransferase converts LPA into phosphatidic acid (PA or 1,2-diacyl-sn-glycerol 3-phosphate) by esterifying an acyl-group to the sn-2 position of the glycerol backbone. PA is then transferred to the inner mitochondrial membrane to continue cardiolipin synthesis. Fourth, magnesium-dependent phosphatidate cytidylyltransferase catalyzes the conversion of PA into CDP-diacylglycerol. Fifth, CDP-diacylglycerol--glycerol-3-phosphate 3-phosphatidyltransferase synthesizes phosphatidylglycerophosphate (PGP). Sixth, phosphatidylglycerophosphatase and protein-tyrosine phosphatase dephosphorylates PGP to form phosphatidylglycerol (PG). Last, cardiolipin synthase catalyzes the synthesis of cardiolipin by transferring a phosphatidyl group from a second CDP-diacylglycerol to PG. It requires a divalent metal cation cofactor.

References:
PMID 3027100, PMID 3755721, PMID 3015943, PMID 1721057, PMID 16682971, PMID 16141072